One subsystem of EMBL GEMs Lactobacillus ingluviei str Autruche 4, a genome-scale metabolic model of Lactobacillus ingluviei str Autruche 4: 13 reactions and 17 genes.
The model file names no subsystems; reactions are grouped by the subsystem or pathway that their identifiers have in BiGG, VMH, KEGG or MetaCyc, so a group may be only a fragment of its pathway.

1. Aspartate kinase, EC 2.7.2.4
   L-Aspartate + ATP <-> 4-Phospho-L-aspartate + ADP  (cytosol)
   Genes: WP_019205311.1 or WP_019205847.1 or WP_081583806.1

2. Aspartate-semialdehyde dehydrogenase, EC 1.2.1.11
   L-Aspartate 4-semialdehyde + Nicotinamide adenine dinucleotide phosphate + Phosphate <-> 4-Phospho-L-aspartate + H+ + Nicotinamide adenine dinucleotide phosphate - reduced  (cytosol)
   Genes: WP_019205318.1

3. L-allo-threonine dehydrogenase, EC 1.1.1.381
   L-Allo-threonine + Nicotinamide adenine dinucleotide phosphate <-> L-2-Amino-3-oxobutanoate + H+ + Nicotinamide adenine dinucleotide phosphate - reduced  (cytosol)
   Genes: WP_019206553.1 or WP_019206591.1

4. Homoserine dehydrogenase (NADPH), EC 1.1.1.3
   L-Homoserine + Nicotinamide adenine dinucleotide phosphate <-> L-Aspartate 4-semialdehyde + H+ + Nicotinamide adenine dinucleotide phosphate - reduced  (cytosol)
   Genes: WP_019205964.1 or WP_081583806.1

5. Dihydrodipicolinate synthase
   L-Aspartate 4-semialdehyde + Pyruvate -> 2,3-Dihydrodipicolinate + H+ + 2 H2O  (cytosol)
   Genes: WP_019205315.1

6. Dihydrodipicolinate reductase (NADPH), EC 1.3.1.26
   2,3-Dihydrodipicolinate + H+ + Nicotinamide adenine dinucleotide phosphate - reduced -> Nicotinamide adenine dinucleotide phosphate + 2,3,4,5-Tetrahydrodipicolinate  (cytosol)
   Genes: WP_019205316.1

7. Tetrahydrodipicolinate succinylase, EC 2.3.1.117
   H2O + Succinyl-CoA + 2,3,4,5-Tetrahydrodipicolinate -> Coenzyme A + N-Succinyl-2-L-amino-6-oxoheptanedioate  (cytosol)
   Genes: WP_019205313.1

8. Succinyldiaminopimelate transaminase, EC 2.6.1.17
   2-Oxoglutarate + N-Succinyl-LL-2,6-diaminoheptanedioate <-> L-Glutamate + N-Succinyl-2-L-amino-6-oxoheptanedioate  (cytosol)

9. Homoserine kinase, EC 2.7.1.39
   ATP + L-Homoserine -> ADP + H+ + O-Phospho-L-homoserine  (cytosol)
   Genes: WP_019205963.1

10. Threonine synthase, EC 4.2.3.1
   H2O + O-Phospho-L-homoserine -> Phosphate + L-Threonine  (cytosol)
   Genes: WP_019205965.1

11. Succinyl-diaminopimelate desuccinylase, EC 3.5.1.18
   H2O + N-Succinyl-LL-2,6-diaminoheptanedioate -> LL-2,6-Diaminoheptanedioate + Succinate  (cytosol)
   Genes: WP_019205744.1 or WP_019206429.1 or WP_040469676.1

12. Diaminopimelate epimerase, EC 5.1.1.7
   LL-2,6-Diaminoheptanedioate <-> Meso-2,6-Diaminoheptanedioate  (cytosol)
   Genes: WP_019205310.1

13. Diaminopimelate decarboxylase, EC 4.1.1.20
   Meso-2,6-Diaminoheptanedioate + H+ -> CO2 + L-Lysine  (cytosol)
   Genes: WP_019205312.1

Genes: WP_019205318.1, WP_019205311.1, WP_019205847.1, WP_081583806.1, WP_019206553.1, WP_019206591.1, WP_019205312.1, WP_019205310.1, WP_019205316.1, WP_019205315.1, WP_019205964.1, WP_019205963.1, WP_019205744.1, WP_019206429.1, WP_040469676.1, WP_019205313.1, WP_019205965.1

Subsystem: Threonine and Lysine Metabolism